One subsystem of Mycobacterium tuberculosis-GEM_v2.0 (guisantagui/thesisRepo), a genome-scale metabolic model of Mycobacterium tuberculosis: 26 reactions and 12 genes.

1. UDP-N-acetylmuramoyl-L-alanine synthetase, EC 6.3.2.8
   L-Alanine + ATP C10H12N5O13P3 + UDP-N-acetylmuramate -> H+ + ADP C10H12N5O10P2 + Phosphate + UDP-N-acetylmuramoyl-L-alanine  (cytoplasm)
   Genes: murC

2. UDP-N-acetylmuramoyl-L-alanyl-D-glutamate synthetase, EC 6.3.2.9
   ATP C10H12N5O13P3 + D-Glutamate + UDP-N-acetylmuramoyl-L-alanine -> H+ + ADP C10H12N5O10P2 + Phosphate + UDP-N-acetylmuramoyl-L-alanyl-D-glutamate  (cytoplasm)
   Genes: murD

3. UDP-N-acetylmuramoyl-L-alanyl-D-glutamyl-meso-2,6-diaminopimelate synthetase, EC 6.3.2.13
   ATP C10H12N5O13P3 + Meso-2,6-Diaminoheptanedioate + UDP-N-acetylmuramoyl-L-alanyl-D-glutamate -> H+ + ADP C10H12N5O10P2 + Phosphate + UDP-N-acetylmuramoyl-L-alanyl-D-gamma-glutamyl-meso-2,6-diaminopimelate  (cytoplasm)
   Genes: murE

4. UDP-N-acetylmuramoyl-L-alanyl-D-glutamyl-meso-2,6-diaminopimeloyl-D-alanyl-D-alanine synthetase, EC 6.3.2.10
   ATP C10H12N5O13P3 + D-Alanyl-D-alanine + UDP-N-acetylmuramoyl-L-alanyl-D-gamma-glutamyl-meso-2,6-diaminopimelate -> H+ + ADP C10H12N5O10P2 + Phosphate + UDP-N-acetylmuramoyl-L-alanyl-D-glutamyl-meso-2,6-diaminopimeloyl-D-alanyl-D-alanine  (cytoplasm)
   Genes: murF

5. Phospho-N-acetylmuramoyl-pentapeptide-transferase (meso-2,6-diaminopimelate), EC 2.7.8.13
   Undecaprenyl phosphate + UDP-N-acetylmuramoyl-L-alanyl-D-glutamyl-meso-2,6-diaminopimeloyl-D-alanyl-D-alanine -> UMP C9H11N2O9P + Undecaprenyl-diphospho-N-acetylmuramoyl-L-alanyl-D-glutamyl-meso-2,6-diaminopimeloyl-D-alanyl-D-alanine  (cytoplasm)
   Genes: murX

6. UDP-N-acetylglucosamine-N-acetylmuramyl-(pentapeptide)pyrophosphoryl-undecaprenol N-acetylglucosamine transferase, EC 2.4.1.227
   UDP-N-acetyl-D-glucosamine + Undecaprenyl-diphospho-N-acetylmuramoyl-L-alanyl-D-glutamyl-meso-2,6-diaminopimeloyl-D-alanyl-D-alanine -> H+ + UDP C9H11N2O12P2 + Undecaprenyl-diphospho-N-acetylmuramoyl-(N-acetylglucosamine)-L-ala-D-glu-meso-2,6-diaminopimeloyl-D-ala-D-ala  (cytoplasm)
   Genes: murG

7. GLNSP3, EC 6.3.1.2
   Ammonium + ATP C10H12N5O13P3 + Undecaprenyl-diphospho-N-acetylmuramoyl-(N-acetylglucosamine)-L-ala-D-glu-meso-2,6-diaminopimeloyl-D-ala-D-ala -> H+ + ADP C10H12N5O10P2 + Phosphate + Undecaprenyl-diphospho-N-acetylmuramoyl-(N-acetylglucosamine)-L-alanyl-D-glutaminyl-meso-2,6-diaminopimeloyl-D-alanyl-D-alanine  (cytoplasm)
   Genes: glnA3 and glnA1 and glnA2 and glnA4

8. Peptidoglycan subunit synthesis
   Undecaprenyl-diphospho-N-acetylmuramoyl-(N-acetylglucosamine)-L-ala-D-glu-meso-2,6-diaminopimeloyl-D-ala-D-ala -> H+ + Undecaprenyl diphosphate + Peptidoglycan subunit of Escherichia coli  (cytoplasm)
   Genes: pbpB and Rv3627c

9. UAAGLS1, EC 6.3.2.7
   ATP C10H12N5O13P3 + L-Lysine + UDP-N-acetylmuramoyl-L-alanyl-D-glutamate -> H+ + ADP C10H12N5O10P2 + Phosphate + UDP-N-acetylmuramoyl-L-alanyl-D-glutamyl-L-lysine  (cytoplasm)

10. UGLDDS1, EC 6.3.2.10
   ATP C10H12N5O13P3 + D-Alanyl-D-alanine + UDP-N-acetylmuramoyl-L-alanyl-D-glutamyl-L-lysine -> H+ + ADP C10H12N5O10P2 + Phosphate + UDP-N-acetylmuramoyl-L-alanyl-D-glutamyl-L-lysyl-D-alanyl-D-alanine  (cytoplasm)
   Genes: murF

11. Phospho N acetylmuramoyl pentapeptide transferase alpha glutamate, EC 2.7.8.13
   Undecaprenyl phosphate + UDP-N-acetylmuramoyl-L-alanyl-D-glutamyl-L-lysyl-D-alanyl-D-alanine -> UMP C9H11N2O9P + Undecaprenyl-diphospho-N-acetylmuramoyl-L-alanyl-D-glutamyl-L-lysyl-D-alanyl-D-alanine  (cytoplasm)
   Genes: murX

12. UDP N acetylglucosamine N acetylmuramyl pentapeptide pyrophosphoryl undecaprenol N acetylglucosamine transferase, EC 2.4.1.227
   UDP-N-acetyl-D-glucosamine + Undecaprenyl-diphospho-N-acetylmuramoyl-L-alanyl-D-glutamyl-L-lysyl-D-alanyl-D-alanine -> H+ + UDP C9H11N2O12P2 + Undecaprenyl-diphospho-N-acetylmuramoyl-(N-acetylglucosamine)-L-alanyl-D-glutamyl-L-lysyl-D-alanyl-D-alanine  (cytoplasm)
   Genes: murG

13. GLNSP1, EC 6.3.1.2
   Ammonium + ATP C10H12N5O13P3 + Undecaprenyl-diphospho-N-acetylmuramoyl-(N-acetylglucosamine)-L-alanyl-D-glutamyl-L-lysyl-D-alanyl-D-alanine -> H+ + ADP C10H12N5O10P2 + Phosphate + Undecaprenyl-diphospho-N-acetylmuramoyl-(N-acetylglucosamine)-L-alanyl-D-glutaminyl-L-lysyl-D-alanyl-D-alanine  (cytoplasm)
   Genes: glnA3 and glnA1 and glnA2 and glnA4

14. PPTGS TB1
   Undecaprenyl-diphospho-N-acetylmuramoyl-(N-acetylglucosamine)-L-alanyl-D-glutamyl-L-lysyl-D-alanyl-D-alanine -> H+ + Undecaprenyl diphosphate + Peptidoglycan subunit (for Mycobacterium tuberculosis) 1  (cytoplasm)
   Genes: pbpB and Rv3627c

15. UDP-N-acetylmuramoyl-L-alanyl-D-glutamyl-L-lysine synthetase (gamma-glutamate), EC 6.3.2.7
   ATP C10H12N5O13P3 + L-Lysine + UDP-N-acetylmuramoyl-L-alanyl-D-glutamate -> H+ + ADP C10H12N5O10P2 + Phosphate + UDP-N-acetylmuramoyl-L-alanyl-gamma-D-glutamyl-L-lysine  (cytoplasm)

16. UGLDDS2, EC 6.3.2.10
   ATP C10H12N5O13P3 + D-Alanyl-D-alanine + UDP-N-acetylmuramoyl-L-alanyl-gamma-D-glutamyl-L-lysine -> H+ + ADP C10H12N5O10P2 + Phosphate + UDP-N-acetylmuramoyl-L-alanyl-gamma-D-glutamyl-L-lysyl-D-alanyl-D-alanine  (cytoplasm)
   Genes: murF

17. Phospho-N-acetylmuramoyl-pentapeptide-transferase (gamma-glutamate), EC 2.7.8.13
   Undecaprenyl phosphate + UDP-N-acetylmuramoyl-L-alanyl-gamma-D-glutamyl-L-lysyl-D-alanyl-D-alanine -> UMP C9H11N2O9P + Undecaprenyl-diphospho-N-acetylmuramoyl-L-alanyl-gamma-D-glutamyl-L-lysyl-D-alanyl-D-alanine  (cytoplasm)
   Genes: murX

18. UDP-N-acetylglucosamine-N-acetylmuramyl-(pentapeptide)pyrophosphoryl-undecaprenol N-acetylglucosamine transferase, EC 2.4.1.227
   UDP-N-acetyl-D-glucosamine + Undecaprenyl-diphospho-N-acetylmuramoyl-L-alanyl-gamma-D-glutamyl-L-lysyl-D-alanyl-D-alanine -> H+ + UDP C9H11N2O12P2 + Undecaprenyl-diphospho-N-acetylmuramoyl-(N-acetylglucosamine)-L-alanyl-gamma-D-glutamyl-L-lysyl-D-alanyl-D-alanine  (cytoplasm)
   Genes: murG

19. Glutamine synthetase (uaaGgla), EC 6.3.5.-, 6.3.1.2
   Ammonium + ATP C10H12N5O13P3 + Undecaprenyl-diphospho-N-acetylmuramoyl-(N-acetylglucosamine)-L-alanyl-gamma-D-glutamyl-L-lysyl-D-alanyl-D-alanine -> H+ + ADP C10H12N5O10P2 + Phosphate + Undecaprenyl-diphospho-N-acetylmuramoyl-(N-acetylglucosamine)-L-alanyl-D-isoglutaminyl-L-lysyl-D-alanyl-D-alanine  (cytoplasm)
   Genes: glnA3 and glnA1 and glnA2 and glnA4

20. PPTGS TB2
   Undecaprenyl-diphospho-N-acetylmuramoyl-(N-acetylglucosamine)-L-alanyl-gamma-D-glutamyl-L-lysyl-D-alanyl-D-alanine -> H+ + Undecaprenyl diphosphate + Peptidoglycan subunit (for Mycobacterium tuberculosis) 2  (cytoplasm)
   Genes: pbpB and Rv3627c

21. UGMAS
   L-Alanine + ATP C10H12N5O13P3 + UDP-N-glycolylmuramate -> H+ + ADP C10H12N5O10P2 + Phosphate + UDP-N-glycolylmuramoyl-L-alanine  (cytoplasm)
   Genes: murC

22. UGMAGS
   ATP C10H12N5O13P3 + D-Glutamate + UDP-N-glycolylmuramoyl-L-alanine -> H+ + ADP C10H12N5O10P2 + Phosphate + UDP-N-glycolylmuramoyl-L-alanyl-D-glutamate  (cytoplasm)
   Genes: murD

23. UGAGDS
   ATP C10H12N5O13P3 + Meso-2,6-Diaminoheptanedioate + UDP-N-glycolylmuramoyl-L-alanyl-D-glutamate -> H+ + ADP C10H12N5O10P2 + Phosphate + UDP-N-glycolylmuramoyl-L-alanyl-D-gamma-glutamyl-meso-2,6-diaminopimelate  (cytoplasm)
   Genes: murE

24. UGMDDS2
   ATP C10H12N5O13P3 + D-Alanyl-D-alanine + UDP-N-glycolylmuramoyl-L-alanyl-D-gamma-glutamyl-meso-2,6-diaminopimelate -> H+ + ADP C10H12N5O10P2 + Phosphate + UDP-N-glycolylmuramoyl-L-alanyl-D-glutamyl-meso-2,6-diaminopimeloyl-D-alanyl-D-alanine  (cytoplasm)
   Genes: murF

25. PGPPT3
   Undecaprenyl phosphate + UDP-N-glycolylmuramoyl-L-alanyl-D-glutamyl-meso-2,6-diaminopimeloyl-D-alanyl-D-alanine -> UMP C9H11N2O9P + Undecaprenyl-diphospho-N-glycolylmuramoyl-L-alanyl-D-glutamyl-meso-2,6-diaminopimeloyl-D-alanyl-D-alanine  (cytoplasm)
   Genes: murX

26. UGGPT3
   UDP-N-acetyl-D-glucosamine + Undecaprenyl-diphospho-N-glycolylmuramoyl-L-alanyl-D-glutamyl-meso-2,6-diaminopimeloyl-D-alanyl-D-alanine -> H+ + UDP C9H11N2O12P2 + Undecaprenyl-diphospho-N-glycolylmuramoyl-(N-acetylglucosamine)-L-ala-D-glu-meso-2,6-diaminopimeloyl-D-ala-D-ala  (cytoplasm)
   Genes: murG

Subsystem: Peptidoglycan Metabolism